SRR9220065.asm1 (Gibbons-Lab/2021_microbiome_course_data): One carbon pool by folate
Organism: an organism or community that the file does not name
3 reactions and 5 genes.
The model file names no subsystems; reactions are grouped by the subsystem or pathway that their identifiers have in BiGG, VMH, KEGG or MetaCyc, so a group may be only a fragment of its pathway.

reaction | equation | compartment | EC | gene rule | PMID
Dihydrofolate reductase (NAD+) | 7,8-Dihydrofolate + H+ + NADH → NAD+ + 5,6,7,8-Tetrahydrofolate | cytosol | 1.5.1.3 | k141_338_140 or k141_493_19 | -
Glycine cleavage complex | S Aminomethyldihydrolipoylprotein CH6NS2X + 5,6,7,8-Tetrahydrofolate → Dihydrolipolprotein H2S2X + 5,10-Methylenetetrahydrofolate + Ammonium | cytosol | 2.1.2.10 | k141_493_108 or (k141_493_107 and k141_493_108) | -
FGFT_1 | N1-(5-Phospho-D-ribosyl)glycinamide + H2O + 5,10-Methenyltetrahydrofolate → N2-Formyl-N1-(5-phospho-D-ribosyl)glycinamide + 2 H+ + 5,6,7,8-Tetrahydrofolate | cytosol | - | k141_320_89 | -